De Novo Triacylglycerol Biosynthesis TG(18:3(6Z,9Z,12Z)/18:3(9Z,12Z,15Z)/20:0) (SMP0086293, PW087312)

Organism: Caenorhabditis elegans
Category: Metabolic

Description
A triglyceride (TG, triacylglycerol, TAG, or triacylglyceride) is an ester derived from glycerol and three fatty acids. Triglycerides are the main constituents of body fat in humans and other animals, as well as vegetable fat (Wikipedia). De novo biosynthesis of triglycerides is also known as the phosphatidic acid pathway. All membrane-localized enzymes are coloured dark green in the image. First, dihydroxyacetone phosphate (or glycerone phosphate) from glycolysis is used by the cytoplasmic enzyme glycerol-3-phosphate dehydrogenase [NAD(+)] to synthesize sn-glycerol 3-phosphate. Second, the mitochondrial outer membrane enzyme glycerol-3-phosphate acyltransferase esterifies an acyl-group to the sn-1 position of sn-glycerol 3-phosphate to form 1-acyl-sn-glycerol 3-phosphate (lysophosphatidic acid or LPA). The next three steps are localized to the endoplasmic reticulum membrane. The enzyme 1-acyl-sn-glycerol-3-phosphate acyltransferase converts LPA into phosphatidic acid (1,2-diacyl-sn-glycerol 3-phosphate) by esterifying an acyl-group to the sn-2 position of the glycerol backbone. Next, phosphatidate phosphatase catalyzes the conversion of phosphatidic acid into diacylglycerol. Last, the enzyme diacylglycerol O-acyltransferase synthesizes triacylglycerol from diacylglycerol and a fatty acyl-CoA.

Reactions and transport
1. NADH + Dihydroxyacetone phosphate + Hydrogen Ion => NAD + Glycerol 3-phosphate; catalyst: Glycerol-3-phosphate dehydrogenase [NAD(+)], cytoplasmic (gpdh-2)
2. gamma-Linolenoyl-CoA + Glycerol 3-phosphate => Coenzyme A + LPA(18:3(6Z,9Z,12Z)/0:0); catalyst: Probable glycerol-3-phosphate acyltransferase, mitochondrial (acl-6)
3. Transport: LPA(18:3(6Z,9Z,12Z)/0:0) [Mitochondrial Outer Membrane] => LPA(18:3(6Z,9Z,12Z)/0:0) [Endoplasmic Reticulum Membrane]
4. alpha-Linolenoyl-CoA + LPA(18:3(6Z,9Z,12Z)/0:0) => Coenzyme A + PA(18:3(6Z,9Z,12Z)/18:3(9Z,12Z,15Z)); catalyst: Putative 1-acyl-sn-glycerol-3-phosphate acyltransferase acl-1 (acl-1)
5. Water + PA(18:3(6Z,9Z,12Z)/18:3(9Z,12Z,15Z)) => DG(18:3(6Z,9Z,12Z)/18:3(9Z,12Z,15Z)/0:0) + Phosphate; catalyst: LiPIN (Mammalian lipodystrophy associated) homolog (lpin-1)
6. Eicosanoyl-CoA + DG(18:3(6Z,9Z,12Z)/18:3(9Z,12Z,15Z)/0:0) => Coenzyme A + TG(18:3(6Z,9Z,12Z)/18:3(9Z,12Z,15Z)/20:0); catalyst: O-acyltransferase (mboa-2)

Linked pathways
Glycolysis via Dihydroxyacetone phosphate

Proteins
Probable glycerol-3-phosphate dehydrogenase 2 (gpdh-2, P34517); O-acyltransferase (mboa-2, Q9NCE1); LiPIN (Mammalian lipodystrophy associated) homolog (lpin-1, Q9XXT5); Putative 1-acyl-sn-glycerol-3-phosphate acyltransferase acl-1 (acl-1, Q93841); Probable glycerol-3-phosphate acyltransferase, mitochondrial (acl-6, Q22949)

Metabolites
Coenzyme A; DG(18:3(6Z,9Z,12Z)/18:3(9Z,12Z,15Z)/0:0); Dihydroxyacetone phosphate; Eicosanoyl-CoA; Glycerol 3-phosphate; Hydrogen Ion; LPA(18:3(6Z,9Z,12Z)/0:0); NAD; NADH; PA(18:3(6Z,9Z,12Z)/18:3(9Z,12Z,15Z)); Phosphate; TG(18:3(6Z,9Z,12Z)/18:3(9Z,12Z,15Z)/20:0); Water; alpha-Linolenoyl-CoA; gamma-Linolenoyl-CoA

References
PMID 8944226, PMID 28978773, PMID 26121959